Lysine degradation in an organism or community that the file does not name
Subsystem of SRR9220227.asm1 (Gibbons-Lab/2021_microbiome_course_data), a genome-scale metabolic model of an organism or community that the file does not name. It holds 3 reactions and 4 genes.
The model file names no subsystems; reactions are grouped by the subsystem or pathway that their identifiers have in BiGG, VMH, KEGG or MetaCyc, so a group may be only a fragment of its pathway.

1. BUTCT2
   Acetoacetate + Butanoyl-CoA -> Acetoacetyl-CoA + Butyrate (n-C4:0)  (cytosol)
   Genes: k141_280_102 and k141_280_103

2. GCDH
   Glutaryl-CoA mitochondria <-> Crotonoyl-CoA + CO2 + H+  (cytosol)
   Genes: k141_312_76

3. OGDE1
   2 Oxoadipate + Lipoamide + H+ -> S-Glutaryldihydrolipoamide + CO2  (cytosol)
   Genes: k141_453_8